One subsystem of halo_metacycmodel_50 (Halo-GEM), a genome-scale metabolic model of an organism that the file does not name: 4 reactions and 4 genes.

reaction | equation | compartment | EC | gene rule | PMID
uroporphyrinogen-III decarboxylase;uroporphyrinogen decarboxylase;uroporphyrinogen III decarboxylase | 4 H+ + uroporphyrinogen-III => 4 CO2 + coproporphyrinogen III | system | 4.1.1.37 | g1741 | -
coproporphyrinogen III oxidase;coproporphyrinogen-III oxidase | coproporphyrinogen III + oxygen + 2 H+ => 2 CO2 + protoporphyrinogen IX + 2 H2O | system | 1.3.3.3 | g2580 | -
protoporphyrinogen oxidase;protoporphyrinogen IX oxidase | 3 oxygen + protoporphyrinogen IX => 3 hydrogen peroxide + protoporphyrin IX | system | 1.3.3.4 | g1906 | -
protoporphyrin ferrochelatase;deferrochelatase | ferroheme b + 2 H+ <=> Fe2+ + protoporphyrin IX | system | 4.99.1.1 | g0702 | -

Subsystem: superpathway of heme b biosynthesis from uroporphyrinogen-III